Membrane bioenergetics in Rhizobium leguminosarum bv trifolii WSM1689
Subsystem of EMBL GEMs Rhizobium leguminosarum bv trifolii WSM1689, a genome-scale metabolic model of Rhizobium leguminosarum bv trifolii WSM1689. It holds 3 reactions and 1 gene.
The model file names no subsystems; reactions are grouped by the subsystem or pathway that their identifiers have in BiGG, VMH, KEGG or MetaCyc, so a group may be only a fragment of its pathway.

1. FMN reductase  NADPH dependent (FMNRy)
   FMN + H+ + NADPH -> NADP+ + Flavin mononucleotide reduced  (cytosol)

2. NADH dehydrogenase  Menaquinone 7  no proton (NADH4)
   H+ + NADH + Menaquinone 7 -> NAD+ + Menaquinol 7  (cytosol)
   Genes: WP_025395229.1

3. Nitrate reductase (NTR3B)
   2 H+ [cytosol] + Nitrate [cytosol] + Menaquinol 7 [cytosol] -> H2O [cytosol] + Nitrite [cytosol] + 2 H+ [extracellular space] + Menaquinone 7 [cytosol]